Thiamin Biosynthesis in an organism or community that the file does not name
Subsystem of 2016_01_26_model (marichards/methanococcus), a genome-scale metabolic model of an organism or community that the file does not name. It holds 6 reactions and 4 genes.

reaction | equation | compartment | EC | gene rule | PMID
rxn02484[c0]: ATP:4-amino-5-hydroxymethyl-2-methylpyrimidine 5-phosphotransferase | ATP + Toxopyrimidine <-> ADP + 4-Amino-5-phosphomethyl-2-methylpyrimidine | cytosol | 2.7.1.49 | mmp1639 | -
rxn03108[c0]: ATP:4-amino-2-methyl-5-phosphomethylpyrimidine phosphotransferase | ATP + 4-Amino-5-phosphomethyl-2-methylpyrimidine <-> ADP + 4-Amino-2-methyl-5-diphosphomethylpyrimidine | cytosol | 2.7.4.7 | mmp1639 | -
rxn02305[c0]: 2-Methyl-4-amino-5-hydroxymethylpyrimidine-diphosphate:4-methyl-5- | H+ + 4-Amino-2-methyl-5-diphosphomethylpyrimidine + 4-Methyl-5--2-phosphoethyl-thiazole <-> PPi + Thiamine phosphate | cytosol | 2.5.1.3 | mmp1139 | -
rxn00438[c0]: ATP:thiamin-phosphate phosphotransferase | ATP + Thiamine phosphate <-> ADP + TPP | cytosol | 2.7.4.16 | mmp1124 | -
rxn03075[c0]: ATP:4-methyl-5-(2-hydroxyethyl)-thiazole 2-phosphotransferase | ATP + 4-Methyl-5--2-hydroxyethyl-thiazole <-> ADP + 4-Methyl-5--2-phosphoethyl-thiazole | cytosol | 2.7.1.50 | mmp1138 | -
rxn01538[c0]: ATP:thiamine phosphotransferase | ATP + Thiamin -> ADP + Thiamine phosphate | cytosol | 2.7.1.89 | - | -